One subsystem of AGORA2 Clostridium botulinum CDC66177, a genome-scale metabolic model of Clostridium botulinum CDC66177, version 2.01: 10 reactions and 14 genes.

1. ATP:1D-Myo-Inositol-1, 3, 4, 6-Tetrakisphosphate 5-Phosphotransferase, EC 2.7.1.140
   ATP + myo-inositol 1,3,4,6-tetrakisphosphate(8-) → ADP + H+ + myo-inositol 1,3,4,5,6-pentakisphosphate(10-)  (cytosol)
   Genes: WP_017352869.1 or B710_RS0107200

2. myo-Inositol-hexakisphosphate 6-phosphohydrolase
   H2O + myo-inositol hexakisphosphate(12-) ⇌ myo-inositol 1,3,4,5,6-pentakisphosphate(10-) + phosphate  (cytosol)
   Genes: B710_RS0101950 or B710_RS0113890

3. inositol 2 dehydrogenase, EC 1.1.1.18
   myo-inositol + NAD+ → 2-Inosose + H+ + NADH  (cytosol)
   Genes: B710_RS0113640 or WP_012425708.1

4. 2-Inosose dehydratase, EC 4.2.1.44
   2-Inosose → D-2,3-Diketo 4-deoxy-epi-inositol + H2O  (cytosol)
   Genes: B710_RS0117910

5. D-2,3-Diketo 4-deoxy-epi-inositol dehydratase, EC 3.7.1
   D-2,3-Diketo 4-deoxy-epi-inositol + H2O → 2-deoxy-5-keto-D-gluconic acid + H+  (cytosol)
   Genes: B710_RS0117900

6. 5-deoxy-glucuronate isomerase (EC 5.3.1.-), EC 5.3.1.30
   5-Deoxy glucuronic acid ⇌ 2-deoxy-5-keto-D-gluconic acid  (cytosol)
   Genes: WP_017354170.1 or B710_RS0117895

7. 2-Deoxy-5-Keto-D-gluconate kinase, EC 2.7.1.92
   ATP + 2-deoxy-5-keto-D-gluconic acid → ADP + 6-phosphonato-5-dehydro-2-deoxy-D-gluconate(3-) + H+  (cytosol)
   Genes: B710_RS0117890 and (B710_RS0117895 or WP_017354170.1)

8. 2-Deoxy-5-keto-D-gluconate 6-phosphate aldolase, EC 4.1.2.29
   6-phosphonato-5-dehydro-2-deoxy-D-gluconate(3-) → Dihydroxyacetone phosphate + 3-oxopropanoate  (cytosol)
   Genes: B710_RS0117885

9. D-2,3-Dikety 4-deoxy-epi-inisitol dehydratase, EC 3.7.1.22
   D-2,3-Diketo 4-deoxy-epi-inositol + H2O → 5-Deoxy glucuronic acid + H+  (cytosol)
   Genes: B710_RS0117900 or B710_RS0106185

10. ATP:1-phosphatidyl-1D-myo-inositol-4-phosphate 5-phosphotransferase
   ATP + 1-phosphatidyl-1D-myo-inositol 4-phosphate(3-) ⇌ ADP + H+ + phosphatidylinositol 4,5-bisphosphate  (cytosol)
   Genes: WP_012424902.1

Subsystem: Inositol phosphate metabolism